Pathway: Biosynthesis of cofactors - Luteolibacter ambystomatis
KEGG pathway lamb01240
Organism: Luteolibacter ambystomatis (Prokaryotes > Bacteria > Verrucomicrobiota > Luteolibacter)
Projected from a reference pathway through KEGG orthologs, so not all of it need apply to this organism.
Class: Pathway map

[Tetrahydrofolate biosynthesis, GTP => THF (module M00126, complete in this genome)]
1) GTP => Formamidopyrimidine nucleoside triphosphate. GTP + H2O <=> Formamidopyrimidine nucleoside triphosphate (R00428, EC 3.5.4.16). Catalysed by GTP cyclohydrolase IB: KBB96_10490.
2) Formamidopyrimidine nucleoside triphosphate => 2,5-Diaminopyrimidine nucleoside triphosphate. Formamidopyrimidine nucleoside triphosphate + H2O <=> 2,5-Diaminopyrimidine nucleoside triphosphate + Formate (R05046, EC 3.5.4.16). Catalysed by GTP cyclohydrolase IB: KBB96_10490.
3) 2,5-Diaminopyrimidine nucleoside triphosphate <=> 2,5-Diamino-6-(5'-triphosphoryl-3',4'-trihydroxy-2'-oxopentyl)-amino-4-oxopyrimidine (R05048, EC 3.5.4.16). Catalysed by GTP cyclohydrolase IB: KBB96_10490.
4) 2,5-Diamino-6-(5'-triphosphoryl-3',4'-trihydroxy-2'-oxopentyl)-amino-4-oxopyrimidine => 7,8-Dihydroneopterin 3'-triphosphate. 7,8-Dihydroneopterin 3'-triphosphate + H2O <=> 2,5-Diamino-6-(5'-triphosphoryl-3',4'-trihydroxy-2'-oxopentyl)-amino-4-oxopyrimidine (R04639, EC 3.5.4.16). Catalysed by GTP cyclohydrolase IB: KBB96_10490.
5) 7,8-Dihydroneopterin 3'-triphosphate => Dihydroneopterin phosphate. Reaction R04638. No gene is listed for this step.
6) Dihydroneopterin phosphate => 7,8-Dihydroneopterin. Reaction R04621. No gene is listed for this step.
  Alternative to steps 5-6: 7,8-Dihydroneopterin 3'-triphosphate => 7,8-Dihydroneopterin. 7,8-Dihydroneopterin 3'-triphosphate + 3 H2O <=> 7,8-Dihydroneopterin + 3 Orthophosphate (R04620, EC 3.1.3.1). Catalysed by alkaline phosphatase D: KBB96_03205, KBB96_05540.
7) 7,8-Dihydroneopterin => 6-(Hydroxymethyl)-7,8-dihydropterin. 7,8-Dihydroneopterin <=> Glycolaldehyde + 6-(Hydroxymethyl)-7,8-dihydropterin (R03504, EC 4.1.2.25). Catalysed by 7,8-dihydroneopterin aldolase/epimerase/oxygenase: KBB96_11810.
8) 6-(Hydroxymethyl)-7,8-dihydropterin => 6-Hydroxymethyl-7,8-dihydropterin diphosphate. ATP + 6-(Hydroxymethyl)-7,8-dihydropterin <=> AMP + 6-Hydroxymethyl-7,8-dihydropterin diphosphate (R03503, EC 2.7.6.3). Catalysed by 2-amino-4-hydroxy-6-hydroxymethyldihydropteridine diphosphokinase: folK (KBB96_11150).
9) From the product of step 7: 6-(Hydroxymethyl)-7,8-dihydropterin => Dihydropteroate. 6-(Hydroxymethyl)-7,8-dihydropterin + 4-Aminobenzoate <=> Dihydropteroate + H2O (R03066, EC 2.5.1.15). Catalysed by dihydropteroate synthase: folP (KBB96_14610), folP (KBB96_18910).
10) From the product of step 8: 6-Hydroxymethyl-7,8-dihydropterin diphosphate => Dihydropteroate. 6-Hydroxymethyl-7,8-dihydropterin diphosphate + 4-Aminobenzoate <=> Diphosphate + Dihydropteroate (R03067, EC 2.5.1.15). Catalysed by dihydropteroate synthase: folP.
11) Dihydropteroate => Dihydrofolate. ATP + Dihydropteroate + L-Glutamate <=> ADP + Orthophosphate + Dihydrofolate (R02237, EC 6.3.2.12, 6.3.2.17). Catalysed by dihydrofolate synthase / folylpolyglutamate synthase: KBB96_17885.
12) Dihydrofolate <=> Tetrahydrofolate. Tetrahydrofolate + NAD+ <=> Dihydrofolate + NADH + H+ (R00936, EC 1.5.1.3). Catalysed by dihydrofolate reductase: KBB96_11175. Alternatively: Tetrahydrofolate + NADP+ <=> Dihydrofolate + NADPH + H+ (R00939, EC 1.5.1.3). Catalysed by dihydrofolate reductase: KBB96_11175.

[Pyrimidine ribonucleotide biosynthesis, UMP => UDP/UTP,CDP/CTP (module M00052, complete in this genome)]
1) UMP <=> UDP. ATP + UMP <=> ADP + UDP (R00158, EC 2.7.4.22). Catalysed by uridylate kinase: KBB96_05505.
2) UDP <=> UTP. ATP + UDP <=> ADP + UTP (R00156, EC 2.7.4.6). Catalysed by nucleoside-diphosphate kinase: ndk (KBB96_20720).
3) UTP => CTP. ATP + UTP + Ammonia <=> ADP + Orthophosphate + CTP (R00571, EC 6.3.4.2). Catalysed by CTP synthase: KBB96_20875. Alternatively: ATP + UTP + L-Glutamine + H2O <=> ADP + Orthophosphate + CTP + L-Glutamate (R00573, EC 6.3.4.2). Catalysed by CTP synthase: KBB96_20875.
4) CTP <=> CDP. ATP + CDP <=> ADP + CTP (R00570, EC 2.7.4.6). Catalysed by nucleoside-diphosphate kinase: ndk.

[NAD biosynthesis, aspartate => quinolinate => NAD (module M00115, complete in this genome)]
1) L-Aspartate => Iminoaspartate. L-Aspartate + Oxygen <=> Iminoaspartate + Hydrogen peroxide (R00481, EC 1.4.3.16). Catalysed by L-aspartate oxidase: nadB (KBB96_01880).
2) Iminoaspartate => Quinolinate. Quinolinate + 2 H2O + Orthophosphate <=> Iminoaspartate + Glycerone phosphate (R04292, EC 2.5.1.72). Catalysed by quinolinate synthase: nadA (KBB96_01335).
3) Quinolinate => Nicotinate D-ribonucleotide. Nicotinate D-ribonucleotide + Diphosphate + CO2 <=> Quinolinate + 5-Phospho-alpha-D-ribose 1-diphosphate (R03348, EC 2.4.2.19). Catalysed by nicotinate-nucleotide pyrophosphorylase (carboxylating): nadC (KBB96_08750).
4) Nicotinate D-ribonucleotide => Deamino-NAD+. ATP + Nicotinate D-ribonucleotide <=> Diphosphate + Deamino-NAD+ (R03005, EC 2.7.7.18). Catalysed by nicotinate-nucleotide adenylyltransferase: nadD (KBB96_05320).
5) Deamino-NAD+ => NAD+. ATP + Deamino-NAD+ + L-Glutamine + H2O <=> AMP + Diphosphate + NAD+ + L-Glutamate (R00257, EC 6.3.5.1). Catalysed by NAD+ synthase (glutamine-hydrolysing): KBB96_02680.

[Pantothenate biosynthesis, valine/L-aspartate => pantothenate (module M00119, complete in this genome)]
1) L-Valine <=> 3-Methyl-2-oxobutanoic acid. L-Valine + 2-Oxoglutarate <=> 3-Methyl-2-oxobutanoic acid + L-Glutamate (R01214, EC 2.6.1.42). Catalysed by branched-chain amino acid aminotransferase: KBB96_07320, ilvE (KBB96_11575).
2) 3-Methyl-2-oxobutanoic acid => 2-Dehydropantoate. 5,10-Methylenetetrahydrofolate + 3-Methyl-2-oxobutanoic acid + H2O <=> Tetrahydrofolate + 2-Dehydropantoate (R01226, EC 2.1.2.11). Catalysed by 3-methyl-2-oxobutanoate hydroxymethyltransferase: panB (KBB96_11155).
3) 2-Dehydropantoate => (R)-Pantoate. (R)-Pantoate + NADP+ <=> 2-Dehydropantoate + NADPH + H+ (R02472, EC 1.1.1.169). Catalysed by 2-dehydropantoate 2-reductase: KBB96_04020.
4) New starting compound: L-Aspartate => beta-Alanine. L-Aspartate <=> beta-Alanine + CO2 (R00489, EC 4.1.1.11). Catalysed by aspartate 1-decarboxylase: KBB96_14925.
5) (R)-Pantoate + beta-Alanine => Pantothenate. ATP + (R)-Pantoate + beta-Alanine <=> AMP + Diphosphate + Pantothenate (R02473, EC 6.3.2.1). Catalysed by pantoate--beta-alanine ligase: KBB96_13235.

[Coenzyme A biosynthesis, pantothenate => CoA (module M00120, complete in this genome)]
1) Pantothenate => D-4'-Phosphopantothenate. ATP + Pantothenate <=> ADP + D-4'-Phosphopantothenate (R03018, EC 2.7.1.33). Catalysed by type III pantothenate kinase: KBB96_17800.
2) D-4'-Phosphopantothenate => (R)-4'-Phosphopantothenoyl-L-cysteine. CTP + D-4'-Phosphopantothenate + L-Cysteine <=> CMP + Diphosphate + (R)-4'-Phosphopantothenoyl-L-cysteine (R04231, EC 6.3.2.5). Catalysed by phosphopantothenoylcysteine decarboxylase / phosphopantothenate---cysteine ligase: coaBC (KBB96_19215).
3) (R)-4'-Phosphopantothenoyl-L-cysteine => Pantetheine 4'-phosphate. (R)-4'-Phosphopantothenoyl-L-cysteine <=> Pantetheine 4'-phosphate + CO2 (R03269, EC 4.1.1.36). Catalysed by phosphopantothenoylcysteine decarboxylase / phosphopantothenate---cysteine ligase: coaBC.
4) Pantetheine 4'-phosphate => Dephospho-CoA. ATP + Pantetheine 4'-phosphate <=> Diphosphate + Dephospho-CoA (R03035, EC 2.7.7.3). Catalysed by pantetheine-phosphate adenylyltransferase: coaD (KBB96_11635).
5) Dephospho-CoA => CoA. ATP + Dephospho-CoA <=> ADP + CoA (R00130, EC 2.7.1.24). Catalysed by dephospho-CoA kinase: coaE (KBB96_12160).

[Adenine ribonucleotide biosynthesis, IMP => ADP,ATP (module M00049, complete in this genome)]
1) IMP => N6-(1,2-Dicarboxyethyl)-AMP. GTP + IMP + L-Aspartate <=> GDP + Orthophosphate + N6-(1,2-Dicarboxyethyl)-AMP (R01135, EC 6.3.4.4). Catalysed by adenylosuccinate synthase: KBB96_06785.
2) N6-(1,2-Dicarboxyethyl)-AMP => AMP. N6-(1,2-Dicarboxyethyl)-AMP <=> Fumarate + AMP (R01083, EC 4.3.2.2). Catalysed by adenylosuccinate lyase: KBB96_20345.
3) AMP => ADP. ATP + AMP <=> 2 ADP (R00127, EC 2.7.4.3). Catalysed by adenylate kinase: KBB96_04640, KBB96_19785.
4) ADP => ATP. ATP + NDP <=> ADP + Nucleoside triphosphate (R00331, EC 2.7.4.6). Catalysed by nucleoside-diphosphate kinase: ndk.

[Lipoic acid biosynthesis, plants and bacteria, octanoyl-ACP => dihydrolipoyl-E2/H (module M00881, complete in this genome)]
1) Octanoyl-[acp] => [Lipoyl-carrier protein E2]-N6-octanoyl-L-lysine. Octanoyl-[acp] + Lipoyl-carrier protein E2 <=> [Lipoyl-carrier protein E2]-N6-octanoyl-L-lysine + Acyl-carrier protein (R12427, EC 2.3.1.181). Catalysed by lipoyl(octanoyl) transferase: lipB (KBB96_06650).
2) [Lipoyl-carrier protein E2]-N6-octanoyl-L-lysine => Enzyme N6-(dihydrolipoyl)lysine. [Lipoyl-carrier protein E2]-N6-octanoyl-L-lysine + [Fe-S] cluster scaffold protein carrying a [4Fe-4S]2+ cluster + 2 S-Adenosyl-L-methionine + 2 Reduced [2Fe-2S] ferredoxin + 8 H+ <=> Enzyme N6-(dihydrolipoyl)lysine + [Fe-S] cluster scaffold protein + 2 Hydrogen sulfide + 4 Fe2+ + 2 L-Methionine + 2 5'-Deoxyadenosine + 2 Oxidized [2Fe-2S] ferredoxin (R12423, EC 2.8.1.8). Catalysed by lipoyl synthase: lipA (KBB96_12475).
3) From the substrate of step 1: Octanoyl-[acp] => [Glycine cleavage system H]-N6-octanoyl-L-lysine. Octanoyl-[acp] + Glycine cleavage system H <=> [Glycine cleavage system H]-N6-octanoyl-L-lysine + Acyl-carrier protein (R12428, EC 2.3.1.181). Catalysed by lipoyl(octanoyl) transferase: lipB; lipoyl(octanoyl) transferase: KBB96_07145.
4) [Glycine cleavage system H]-N6-octanoyl-L-lysine => Dihydrolipoylprotein. [Glycine cleavage system H]-N6-octanoyl-L-lysine + [Fe-S] cluster scaffold protein carrying a [4Fe-4S]2+ cluster + 2 S-Adenosyl-L-methionine + 2 Reduced [2Fe-2S] ferredoxin + 8 H+ <=> Dihydrolipoylprotein + [Fe-S] cluster scaffold protein + 2 Hydrogen sulfide + 4 Fe2+ + 2 L-Methionine + 2 5'-Deoxyadenosine + 2 Oxidized [2Fe-2S] ferredoxin (R12424, EC 2.8.1.8). Catalysed by lipoyl synthase: lipA.

[Riboflavin biosynthesis, plants and bacteria, GTP => riboflavin/FMN/FAD (module M00125, partly present)]
1) GTP => 2,5-Diamino-6-(5-phospho-D-ribosylamino)pyrimidin-4(3H)-one. GTP + 4 H2O <=> Formate + 2,5-Diamino-6-(5-phospho-D-ribosylamino)pyrimidin-4(3H)-one + 2 Orthophosphate (R00425, EC 3.5.4.25). Catalysed by 3,4-dihydroxy 2-butanone 4-phosphate synthase / GTP cyclohydrolase II: KBB96_08095.
2) 2,5-Diamino-6-(5-phospho-D-ribosylamino)pyrimidin-4(3H)-one => 5-Amino-6-(5'-phosphoribosylamino)uracil. 2,5-Diamino-6-(5-phospho-D-ribosylamino)pyrimidin-4(3H)-one + H2O <=> 5-Amino-6-(5'-phosphoribosylamino)uracil + Ammonia (R03459, EC 3.5.4.26). Catalysed by diaminohydroxyphosphoribosylaminopyrimidine deaminase / 5-amino-6-(5-phosphoribosylamino)uracil reductase: ribD (KBB96_16640).
3) 5-Amino-6-(5'-phosphoribosylamino)uracil => 5-Amino-6-(5'-phospho-D-ribitylamino)uracil. 5-Amino-6-(5'-phospho-D-ribitylamino)uracil + NADP+ <=> 5-Amino-6-(5'-phosphoribosylamino)uracil + NADPH + H+ (R03458, EC 1.1.1.193). Catalysed by diaminohydroxyphosphoribosylaminopyrimidine deaminase / 5-amino-6-(5-phosphoribosylamino)uracil reductase: ribD.
4) 5-Amino-6-(5'-phospho-D-ribitylamino)uracil => 5-Amino-6-(1-D-ribitylamino)uracil. Reaction R07280. No gene is listed for this step.
5) New starting compound: D-Ribulose 5-phosphate => L-3,4-Dihydroxybutan-2-one 4-phosphate. D-Ribulose 5-phosphate <=> L-3,4-Dihydroxybutan-2-one 4-phosphate + Formate (R07281, EC 4.1.99.12). Catalysed by 3,4-dihydroxy 2-butanone 4-phosphate synthase / GTP cyclohydrolase II: KBB96_08095.
6) 5-Amino-6-(1-D-ribitylamino)uracil + L-3,4-Dihydroxybutan-2-one 4-phosphate => 6,7-Dimethyl-8-(D-ribityl)lumazine. 5-Amino-6-(1-D-ribitylamino)uracil + L-3,4-Dihydroxybutan-2-one 4-phosphate <=> 6,7-Dimethyl-8-(D-ribityl)lumazine + 2 H2O + Orthophosphate (R04457, EC 2.5.1.78). Catalysed by 6,7-dimethyl-8-ribityllumazine synthase: ribH (KBB96_08100).
7) 6,7-Dimethyl-8-(D-ribityl)lumazine => Riboflavin. 2 6,7-Dimethyl-8-(D-ribityl)lumazine <=> Riboflavin + 5-Amino-6-(1-D-ribitylamino)uracil (R00066, EC 2.5.1.9). Catalysed by riboflavin synthase: KBB96_00675.
8) Riboflavin => FMN. ATP + Riboflavin <=> ADP + FMN (R00549, EC 2.7.1.26). Catalysed by riboflavin kinase / FMN adenylyltransferase: KBB96_02730.
9) FMN => FAD. ATP + FMN <=> Diphosphate + FAD (R00161, EC 2.7.7.2). Catalysed by riboflavin kinase / FMN adenylyltransferase: KBB96_02730.

[Menaquinone biosynthesis, chorismate (+ polyprenyl-PP) => menaquinol (module M00116, partly present)]
1) Chorismate <=> Isochorismate (R01717, EC 5.4.4.2). Catalysed by menaquinone-specific isochorismate synthase: KBB96_12390.
2) Isochorismate => 2-Succinyl-5-enolpyruvyl-6-hydroxy-3-cyclohexene-1-carboxylate. Isochorismate + 2-Oxoglutarate <=> 2-Succinyl-5-enolpyruvyl-6-hydroxy-3-cyclohexene-1-carboxylate + CO2 (R08165, EC 2.2.1.9). Catalysed by 2-succinyl-5-enolpyruvyl-6-hydroxy-3-cyclohexene-1-carboxylate synthase: KBB96_04280.
3) 2-Succinyl-5-enolpyruvyl-6-hydroxy-3-cyclohexene-1-carboxylate => (1R,6R)-6-Hydroxy-2-succinylcyclohexa-2,4-diene-1-carboxylate. 2-Succinyl-5-enolpyruvyl-6-hydroxy-3-cyclohexene-1-carboxylate <=> (1R,6R)-6-Hydroxy-2-succinylcyclohexa-2,4-diene-1-carboxylate + Pyruvate (R08166, EC 4.2.99.20). Catalysed by 2-succinyl-6-hydroxy-2,4-cyclohexadiene-1-carboxylate synthase: KBB96_01040.
4) (1R,6R)-6-Hydroxy-2-succinylcyclohexa-2,4-diene-1-carboxylate => 2-Succinylbenzoate. 2-Succinylbenzoate + H2O <=> (1R,6R)-6-Hydroxy-2-succinylcyclohexa-2,4-diene-1-carboxylate (R04031, EC 4.2.1.113). Catalysed by o-succinylbenzoate synthase: KBB96_01060.
5) 2-Succinylbenzoate => 2-Succinylbenzoyl-CoA. ATP + 2-Succinylbenzoate + CoA <=> AMP + Diphosphate + 2-Succinylbenzoyl-CoA (R04030, EC 6.2.1.26). Catalysed by o-succinylbenzoate---CoA ligase: KBB96_01065.
6) 2-Succinylbenzoyl-CoA => 1,4-Dihydroxy-2-naphthoyl-CoA. 2-Succinylbenzoyl-CoA <=> 1,4-Dihydroxy-2-naphthoyl-CoA + H2O (R07263, EC 4.1.3.36). Catalysed by naphthoate synthase: menB (KBB96_01045).
7) 1,4-Dihydroxy-2-naphthoyl-CoA => 1,4-Dihydroxy-2-naphthoate. Reaction R07262. No gene is listed for this step.
8) 1,4-Dihydroxy-2-naphthoate + all-trans-Polyprenyl diphosphate => Demethylmenaquinol. all-trans-Polyprenyl diphosphate + 1,4-Dihydroxy-2-naphthoate <=> Demethylmenaquinol + Diphosphate + CO2 (R10757, EC 2.5.1.74). Catalysed by 1,4-dihydroxy-2-naphthoate polyprenyltransferase: menA (KBB96_01055).
9) Demethylmenaquinol => Menaquinol. Demethylmenaquinol + S-Adenosyl-L-methionine <=> Menaquinol + S-Adenosyl-L-homocysteine (R09736, EC 2.1.1.163). Catalysed by demethylmenaquinone methyltransferase / 2-methoxy-6-polyprenyl-1,4-benzoquinol methylase: KBB96_10460.

[Thiamine biosynthesis, prokaryotes, AIR (+ DXP/tyrosine) => TMP/TPP (module M00127, partly present)]
1) Sulfur-carrier protein => Adenylyl-[sulfur-carrier protein]. Reaction R07459. No gene is listed for this step.
2) Adenylyl-[sulfur-carrier protein] => Thiocarboxy-[sulfur-carrier protein]. Reaction R07461. No gene is listed for this step.
3) New starting compound: L-Tyrosine => Iminoglycine. L-Tyrosine + S-Adenosyl-L-methionine + Reduced acceptor <=> Iminoglycine + 4-Cresol + 5'-Deoxyadenosine + L-Methionine + Acceptor (R10246, EC 4.1.99.19). Catalysed by 2-iminoacetate synthase: thiH (KBB96_20800).
4) 1-Deoxy-D-xylulose 5-phosphate + Iminoglycine + Thiocarboxy-[sulfur-carrier protein] => 2-[(2R,5Z)-2-Carboxy-4-methylthiazol-5(2H)-ylidene]ethyl phosphate. 1-Deoxy-D-xylulose 5-phosphate + Iminoglycine + Thiocarboxy-[sulfur-carrier protein] <=> 2-[(2R,5Z)-2-Carboxy-4-methylthiazol-5(2H)-ylidene]ethyl phosphate + Sulfur-carrier protein + 2 H2O (R10247, EC 2.8.1.10). Catalysed by thiazole synthase: KBB96_01300.
5) 2-[(2R,5Z)-2-Carboxy-4-methylthiazol-5(2H)-ylidene]ethyl phosphate => 2-(2-Carboxy-4-methylthiazol-5-yl)ethyl phosphate. Reaction R09977. No gene is listed for this step.
6) New starting compound: Aminoimidazole ribotide => 4-Amino-2-methyl-5-(phosphooxymethyl)pyrimidine. Aminoimidazole ribotide + S-Adenosyl-L-methionine <=> 4-Amino-2-methyl-5-(phosphooxymethyl)pyrimidine + 5'-Deoxyadenosine + L-Methionine + Formate + CO (R03472, EC 4.1.99.17). Catalysed by phosphomethylpyrimidine synthase: thiC (KBB96_04520).
7) 4-Amino-2-methyl-5-(phosphooxymethyl)pyrimidine => 4-Amino-5-hydroxymethyl-2-methylpyrimidine diphosphate. ATP + 4-Amino-2-methyl-5-(phosphooxymethyl)pyrimidine <=> ADP + 4-Amino-5-hydroxymethyl-2-methylpyrimidine diphosphate (R04509, EC 2.7.4.7). Catalysed by hydroxymethylpyrimidine/phosphomethylpyrimidine kinase: thiD (KBB96_11630).
8) 4-Amino-5-hydroxymethyl-2-methylpyrimidine diphosphate + 2-(2-Carboxy-4-methylthiazol-5-yl)ethyl phosphate => Thiamin monophosphate. 4-Amino-5-hydroxymethyl-2-methylpyrimidine diphosphate + 2-(2-Carboxy-4-methylthiazol-5-yl)ethyl phosphate <=> Thiamin monophosphate + Diphosphate + CO2 (R10712, EC 2.5.1.3). Catalysed by thiamine-phosphate pyrophosphorylase: thiE (KBB96_18840).
9) Thiamin monophosphate => Thiamin diphosphate. ATP + Thiamin monophosphate <=> ADP + Thiamin diphosphate (R00617, EC 2.7.4.16). Catalysed by thiamine-monophosphate kinase: KBB96_17150.

[De novo pyrimidine biosynthesis, glutamine (+ PRPP) => UMP (module M00051, partly present)]
1) L-Glutamine => Carbamoyl phosphate. 2 ATP + L-Glutamine + HCO3- + H2O <=> 2 ADP + Orthophosphate + L-Glutamate + Carbamoyl phosphate (R00575, EC 6.3.5.5). Catalysed by carbamoyl-phosphate synthase large subunit: carB (KBB96_17470); carbamoyl-phosphate synthase small subunit: carA (KBB96_06780).
2) Carbamoyl phosphate => N-Carbamoyl-L-aspartate. Carbamoyl phosphate + L-Aspartate <=> Orthophosphate + N-Carbamoyl-L-aspartate (R01397, EC 2.1.3.2). Catalysed by aspartate carbamoyltransferase catalytic subunit: KBB96_11535.
3) N-Carbamoyl-L-aspartate => (S)-Dihydroorotate. (S)-Dihydroorotate + H2O <=> N-Carbamoyl-L-aspartate (R01993, EC 3.5.2.3). Catalysed by dihydroorotase: KBB96_11530.
4) (S)-Dihydroorotate => Orotate. (S)-Dihydroorotate + Quinone <=> Orotate + Hydroquinone (R01868, EC 1.3.5.2). Catalysed by dihydroorotate dehydrogenase: KBB96_20645.
5) Orotate + 5-Phospho-alpha-D-ribose 1-diphosphate => Orotidine 5'-phosphate. Orotidine 5'-phosphate + Diphosphate <=> Orotate + 5-Phospho-alpha-D-ribose 1-diphosphate (R01870, EC 2.4.2.10). Catalysed by orotate phosphoribosyltransferase: pyrE (KBB96_16625).
6) Orotidine 5'-phosphate => UMP. Orotidine 5'-phosphate <=> UMP + CO2 (R00965, EC 4.1.1.23). Catalysed by orotidine-5'-phosphate decarboxylase: pyrF (KBB96_06315).

[Heme biosynthesis, plants and bacteria, glutamate => heme (module M00121, partly present)]
1) L-Glutamate => L-Glutamyl-tRNA(Glu). tRNA(Glu) + L-Glutamate + ATP <=> L-Glutamyl-tRNA(Glu) + Diphosphate + AMP (R05578, EC 6.1.1.17). Catalysed by glutamyl-tRNA synthetase: KBB96_18510.
2) L-Glutamyl-tRNA(Glu) => (S)-4-Amino-5-oxopentanoate. L-Glutamyl-tRNA(Glu) + NADPH + H+ <=> (S)-4-Amino-5-oxopentanoate + tRNA(Glu) + NADP+ (R04109, EC 1.2.1.70). Catalysed by glutamyl-tRNA reductase: KBB96_03085.
3) (S)-4-Amino-5-oxopentanoate => 5-Aminolevulinate. 5-Aminolevulinate <=> (S)-4-Amino-5-oxopentanoate (R02272, EC 5.4.3.8). Catalysed by glutamate-1-semialdehyde 2,1-aminomutase: hemL (KBB96_14795).
4) 5-Aminolevulinate => Porphobilinogen. 2 5-Aminolevulinate <=> Porphobilinogen + 2 H2O (R00036, EC 4.2.1.24). Catalysed by porphobilinogen synthase: hemB (KBB96_14870).
5) Porphobilinogen => Hydroxymethylbilane. 4 Porphobilinogen + H2O <=> Hydroxymethylbilane + 4 Ammonia (R00084, EC 2.5.1.61). Catalysed by hydroxymethylbilane synthase: hemC (KBB96_03090).
6) Hydroxymethylbilane => Uroporphyrinogen III. Hydroxymethylbilane <=> Uroporphyrinogen III + H2O (R03165, EC 4.2.1.75). Catalysed by uroporphyrinogen III methyltransferase / synthase: cobA (KBB96_03095).
7) Uroporphyrinogen III => Coproporphyrinogen III. Reaction R03197. No gene is listed for this step.
8) Coproporphyrinogen III => Protoporphyrinogen IX. Reaction R03220 or R06895. No gene is listed for this step.
9) Protoporphyrinogen IX => Protoporphyrin. Reaction R03222 or R09489 or R12605. No gene is listed for this step.
10) Protoporphyrin => Heme. Reaction R00310. No gene is listed for this step.

[Pyridoxal phosphate biosynthesis, erythrose-4P => pyridoxal-P (module M00124, partly present)]
1) D-Erythrose 4-phosphate <=> 4-Phospho-D-erythronate. Reaction R01825. No gene is listed for this step.
2) 4-Phospho-D-erythronate <=> 2-Oxo-3-hydroxy-4-phosphobutanoate. Reaction R04210. No gene is listed for this step.
3) 2-Oxo-3-hydroxy-4-phosphobutanoate <=> O-Phospho-4-hydroxy-L-threonine. Reaction R05085. No gene is listed for this step.
4) O-Phospho-4-hydroxy-L-threonine => 2-Amino-3-oxo-4-phosphonooxybutyrate. O-Phospho-4-hydroxy-L-threonine + NAD+ <=> 2-Amino-3-oxo-4-phosphonooxybutyrate + NADH + H+ (R05681, EC 1.1.1.262). Catalysed by 4-hydroxythreonine-4-phosphate dehydrogenase: pdxA (KBB96_08665).
5) 2-Amino-3-oxo-4-phosphonooxybutyrate => 3-Amino-2-oxopropyl phosphate. 2-Amino-3-oxo-4-phosphonooxybutyrate <=> 3-Amino-2-oxopropyl phosphate + CO2 (R07406, EC 1.1.1.262). Catalysed by 4-hydroxythreonine-4-phosphate dehydrogenase: pdxA.
6) 3-Amino-2-oxopropyl phosphate => Pyridoxine phosphate. 3-Amino-2-oxopropyl phosphate + 1-Deoxy-D-xylulose 5-phosphate <=> Pyridoxine phosphate + Orthophosphate + 2 H2O (R05838, EC 2.6.99.2). Catalysed by pyridoxine 5-phosphate synthase: KBB96_05830.
7) Pyridoxine phosphate => Pyridoxal phosphate. Pyridoxine phosphate + Oxygen <=> Hydrogen peroxide + Pyridoxal phosphate (R00278, EC 1.4.3.5). Catalysed by pyridoxamine 5'-phosphate oxidase: pdxH (KBB96_11435).

[Molybdenum cofactor biosynthesis, GTP => molybdenum cofactor (module M00880, partly present)]
1) GTP => (8S)-3',8-Cyclo-7,8-dihydroguanosine 5'-triphosphate. GTP + S-Adenosyl-L-methionine + Reduced acceptor <=> (8S)-3',8-Cyclo-7,8-dihydroguanosine 5'-triphosphate + 5'-Deoxyadenosine + L-Methionine + Acceptor (R09394, EC 4.1.99.22). Catalysed by GTP 3',8-cyclase: moaA (KBB96_01565).
2) (8S)-3',8-Cyclo-7,8-dihydroguanosine 5'-triphosphate => Precursor Z. (8S)-3',8-Cyclo-7,8-dihydroguanosine 5'-triphosphate + H2O <=> Precursor Z + Diphosphate (R11372, EC 4.6.1.17). Catalysed by cyclic pyranopterin monophosphate synthase: KBB96_01550, moaC (KBB96_01555).
3) Precursor Z => Molybdopterin. Precursor Z + 2 Thiocarboxy-[sulfur-carrier protein] <=> Molybdopterin + 2 Sulfur-carrier protein (R09395, EC 2.8.1.12). Catalysed by molybdopterin synthase catalytic subunit: KBB96_01545.
4) Molybdopterin => Adenylated molybdopterin. Reaction R09726. No gene is listed for this step.
5) Adenylated molybdopterin => Molybdoenzyme molybdenum cofactor. Adenylated molybdopterin + Molybdate <=> Molybdoenzyme molybdenum cofactor + AMP + H2O (R09735, EC 2.10.1.1). Catalysed by molybdopterin molybdotransferase: KBB96_01560.

[C1-unit interconversion, prokaryotes (module M00140, partly present)]
1) Tetrahydrofolate => 5,10-Methylenetetrahydrofolate. 5,10-Methylenetetrahydrofolate + Glycine + H2O <=> Tetrahydrofolate + L-Serine (R00945, EC 2.1.2.1). Catalysed by glycine hydroxymethyltransferase: rpiB (KBB96_19620).
2) 5,10-Methylenetetrahydrofolate <=> 5,10-Methenyltetrahydrofolate. 5,10-Methylenetetrahydrofolate + NADP+ <=> 5,10-Methenyltetrahydrofolate + NADPH (R01220, EC 1.5.1.5). Catalysed by methylenetetrahydrofolate dehydrogenase (NADP+) / methenyltetrahydrofolate cyclohydrolase: folD (KBB96_20505).
3) 5,10-Methenyltetrahydrofolate <=> 10-Formyltetrahydrofolate. 5,10-Methenyltetrahydrofolate + H2O <=> 10-Formyltetrahydrofolate + H+ (R01655, EC 3.5.4.9). Catalysed by methylenetetrahydrofolate dehydrogenase (NADP+) / methenyltetrahydrofolate cyclohydrolase: folD.
4) 10-Formyltetrahydrofolate => Tetrahydrofolate. Reaction R00943. No gene is listed for this step.

[Biotin biosynthesis, pimeloyl-ACP/CoA => biotin (module M00123, partly present)]
1) Pimeloyl-[acyl-carrier protein] => 8-Amino-7-oxononanoate. Reaction R10124. No gene is listed for this step.
2) New starting compound: Pimeloyl-CoA => 8-Amino-7-oxononanoate. Reaction R03210. No gene is listed for this step.
3) 8-Amino-7-oxononanoate => 7,8-Diaminononanoate. S-Adenosyl-L-methionine + 8-Amino-7-oxononanoate <=> S-Adenosyl-4-methylthio-2-oxobutanoate + 7,8-Diaminononanoate (R03231, EC 2.6.1.62). Catalysed by adenosylmethionine---8-amino-7-oxononanoate aminotransferase: bioA (KBB96_17930).
4) 7,8-Diaminononanoate => Dethiobiotin. ATP + 7,8-Diaminononanoate + CO2 <=> ADP + Orthophosphate + Dethiobiotin (R03182, EC 6.3.3.3). Catalysed by dethiobiotin synthetase: bioD (KBB96_10370).
5) Dethiobiotin => Biotin. Dethiobiotin + Sulfur donor + 2 S-Adenosyl-L-methionine + 2 e- + 2 H+ <=> Biotin + 2 L-Methionine + 2 5'-Deoxyadenosine (R01078, EC 2.8.1.6). Catalysed by biotin synthase: bioB (KBB96_05415).

[Further reactions]
  Uroporphyrinogen III => Precorrin 2. 2 S-Adenosyl-L-methionine + Uroporphyrinogen III <=> 2 S-Adenosyl-L-homocysteine + Precorrin 2 (R03194, EC 2.1.1.107). Catalysed by uroporphyrinogen III methyltransferase / synthase: cobA.
  Sirohydrochlorin => Cobalt-sirohydrochlorin. Sirohydrochlorin + Cobalt ion <=> Cobalt-sirohydrochlorin + 2 H+ (R05807, EC 4.99.1.3). Catalysed by sirohydrochlorin cobaltochelatase: KBB96_07150.
  Malonyl-[acp] methyl ester => 3-Ketoglutaryl-[acp] methyl ester. Malonyl-[acp] methyl ester + Malonyl-[acyl-carrier protein] <=> 3-Ketoglutaryl-[acp] methyl ester + CO2 + Acyl-carrier protein (R10115, EC 2.3.1.179). Catalysed by 3-oxoacyl-[acyl-carrier-protein] synthase II: fabF (KBB96_03015).
  3-Ketoglutaryl-[acp] methyl ester => 3-Hydroxyglutaryl-[acp] methyl ester. 3-Ketoglutaryl-[acp] methyl ester + NADPH + H+ <=> 3-Hydroxyglutaryl-[acp] methyl ester + NADP+ (R10116, EC 1.1.1.100). Catalysed by 3-oxoacyl-[acyl-carrier protein] reductase: KBB96_08645, KBB96_08715, fabG (KBB96_11870), KBB96_16595.
  Glutaryl-[acp] methyl ester => 3-Ketopimeloyl-[acp] methyl ester. Glutaryl-[acp] methyl ester + Malonyl-[acyl-carrier protein] <=> 3-Ketopimeloyl-[acp] methyl ester + CO2 + Acyl-carrier protein (R10119, EC 2.3.1.179). Catalysed by 3-oxoacyl-[acyl-carrier-protein] synthase II: fabF.
  3-Ketopimeloyl-[acp] methyl ester => 3-Hydroxypimeloyl-[acp] methyl ester. 3-Ketopimeloyl-[acp] methyl ester + NADPH + H+ <=> 3-Hydroxypimeloyl-[acp] methyl ester + NADP+ (R10120, EC 1.1.1.100). Catalysed by 3-oxoacyl-[acyl-carrier protein] reductase: KBB96_08645, KBB96_08715, fabG, KBB96_16595.
  2-Methoxy-6-all-trans-polyprenyl-1,4-benzoquinol => 5-Methoxy-2-methyl-3-(all-trans-polyprenyl)benzene-1,4-diol. S-Adenosyl-L-methionine + 2-Methoxy-6-all-trans-polyprenyl-1,4-benzoquinol <=> S-Adenosyl-L-homocysteine + 5-Methoxy-2-methyl-3-(all-trans-polyprenyl)benzene-1,4-diol (R09737, EC 2.1.1.201). Catalysed by demethylmenaquinone methyltransferase / 2-methoxy-6-polyprenyl-1,4-benzoquinol methylase: KBB96_10460.
  Fe-coproporphyrin III => Heme. Fe-coproporphyrin III + 2 Hydrogen peroxide <=> Heme + 2 CO2 + 4 H2O (R11522, EC 1.3.98.5). Catalysed by hydrogen peroxide-dependent heme synthase: KBB96_11785.
  D-Fructose 6-phosphate => D-Mannose 6-phosphate. D-Mannose 6-phosphate <=> D-Fructose 6-phosphate (R00772, EC 5.3.1.8). Catalysed by mannose-6-phosphate isomerase: KBB96_07815.
  D-Mannose 1-phosphate => GDP-mannose. GTP + D-Mannose 1-phosphate <=> Diphosphate + GDP-mannose (R00885, EC 2.7.7.13). Catalysed by mannose-1-phosphate guanylyltransferase: KBB96_18495.
  GDP-mannose <=> GDP-L-galactose (R00889, EC 5.1.3.18). Catalysed by GDP-D-mannose 3', 5'-epimerase: KBB96_15395.
  D-Glucose 1-phosphate => UDP-glucose. UTP + D-Glucose 1-phosphate <=> Diphosphate + UDP-glucose (R00289, EC 2.7.7.9). Catalysed by UTP--glucose-1-phosphate uridylyltransferase: KBB96_06385.
  UDP-glucose => UDP-glucuronate. UDP-glucose + H2O + 2 NAD+ <=> UDP-glucuronate + 2 NADH + 2 H+ (R00286, EC 1.1.1.22). Catalysed by UDPglucose 6-dehydrogenase: KBB96_00285.
  L-Gulonate => L-Gulono-1,4-lactone. L-Gulono-1,4-lactone + H2O <=> L-Gulonate (R02933, EC 3.1.1.17). Catalysed by gluconolactonase: KBB96_13780.
  8-Amino-7-(carboxyamino)nonanoate => Dethiobiotin. 8-Amino-7-(carboxyamino)nonanoate + ATP <=> Dethiobiotin + ADP + Orthophosphate (R12934, EC 6.3.3.3). Catalysed by dethiobiotin synthetase: bioD.
  Chorismate => 4-Amino-4-deoxychorismate. Chorismate + L-Glutamine <=> 4-Amino-4-deoxychorismate + L-Glutamate (R01716, EC 2.6.1.85). Catalysed by para-aminobenzoate synthetase component I: pabB (KBB96_16385).
  Phylloquinone => Phylloquinol. Phylloquinone + NADH + H+ <=> Phylloquinol + NAD+ (R03816, EC 1.6.5.2). Catalysed by NAD(P)H dehydrogenase (quinone): KBB96_09625; NAD(P)H dehydrogenase (quinone): KBB96_16220.
  Heme => Heme O. Heme + H2O + trans,trans-Farnesyl diphosphate <=> Heme O + Diphosphate (R07411, EC 2.5.1.141). Catalysed by heme o synthase: cyoE (KBB96_04035).
  Heme O => Heme A. Heme O + H2O + 2 Acceptor <=> Heme A + 2 Reduced acceptor (R07412, EC 1.17.99.9). Catalysed by heme a synthase: KBB96_07455.
  GTP => 7,8-Dihydroneopterin 3'-triphosphate. GTP + H2O <=> 7,8-Dihydroneopterin 3'-triphosphate + Formate (R00424, EC 3.5.4.16). Catalysed by GTP cyclohydrolase IB: KBB96_10490.
  7,8-Dihydroneopterin 3'-triphosphate => 6-Pyruvoyltetrahydropterin. 7,8-Dihydroneopterin 3'-triphosphate <=> 6-Pyruvoyltetrahydropterin + Triphosphate (R04286, EC 4.2.3.12). Catalysed by 6-pyruvoyltetrahydropterin/6-carboxytetrahydropterin synthase: queD (KBB96_06760).
  4-Methyl-5-(2-phosphooxyethyl)thiazole + 4-Amino-5-hydroxymethyl-2-methylpyrimidine diphosphate => Thiamin monophosphate. 4-Amino-5-hydroxymethyl-2-methylpyrimidine diphosphate + 4-Methyl-5-(2-phosphooxyethyl)thiazole <=> Diphosphate + Thiamin monophosphate (R03223, EC 2.5.1.3). Catalysed by thiamine-phosphate pyrophosphorylase: thiE.
  Menaquinone => Menaquinol. Menaquinone + H+ + NADH <=> Menaquinol + NAD+ (R02964, EC 1.6.5.2). Catalysed by NAD(P)H dehydrogenase (quinone): KBB96_09625; NAD(P)H dehydrogenase (quinone): KBB96_16220.
  NAD+ => NADP+. ATP + NAD+ <=> ADP + NADP+ (R00104, EC 2.7.1.23). Catalysed by NAD+ kinase: KBB96_01745.
  Dihydrofolate <=> Folate. Dihydrofolate + NAD+ <=> Folate + NADH + H+ (R02235, EC 1.5.1.3). Catalysed by dihydrofolate reductase: KBB96_11175.
  Folate => Tetrahydrofolate. Tetrahydrofolate + 2 NAD+ <=> Folate + 2 NADH + 2 H+ (R00937, EC 1.5.1.3). Catalysed by dihydrofolate reductase: KBB96_11175.
  Tetrahydrofolate <=> THF-L-glutamate. ATP + Tetrahydrofolate + L-Glutamate <=> ADP + Orthophosphate + THF-L-glutamate (R00942, EC 6.3.2.17). Catalysed by dihydrofolate synthase / folylpolyglutamate synthase: KBB96_17885.
  Folate => Tetrahydrofolate. Tetrahydrofolate + 2 NADP+ <=> Folate + 2 NADPH + 2 H+ (R00940, EC 1.5.1.3). Catalysed by dihydrofolate reductase: KBB96_11175.
  Dihydrofolate <=> Folate. Dihydrofolate + NADP+ <=> Folate + NADPH + H+ (R02236, EC 1.5.1.3). Catalysed by dihydrofolate reductase: KBB96_11175.
  4-Amino-5-hydroxymethyl-2-methylpyrimidine => 4-Amino-2-methyl-5-(phosphooxymethyl)pyrimidine. ATP + 4-Amino-5-hydroxymethyl-2-methylpyrimidine <=> ADP + 4-Amino-2-methyl-5-(phosphooxymethyl)pyrimidine (R03471, EC 2.7.1.49). Catalysed by hydroxymethylpyrimidine/phosphomethylpyrimidine kinase: thiD.
  Enzyme N6-(dihydrolipoyl)lysine <=> Enzyme N6-(lipoyl)lysine. Enzyme N6-(dihydrolipoyl)lysine + NAD+ <=> Enzyme N6-(lipoyl)lysine + NADH + H+ (R07618, EC 1.8.1.4). Catalysed by dihydrolipoyl dehydrogenase: lpdA (KBB96_17190).
  L-Methionine => S-Adenosyl-L-methionine. Orthophosphate + Diphosphate + S-Adenosyl-L-methionine <=> ATP + L-Methionine + H2O (R00177, EC 2.5.1.6). Catalysed by S-adenosylmethionine synthetase: metK (KBB96_01670).
  L-Cysteine => [Enzyme]-S-sulfanylcysteine. [Enzyme]-cysteine + L-Cysteine <=> [Enzyme]-S-sulfanylcysteine + L-Alanine (R07460, EC 2.8.1.7). Catalysed by cysteine desulfurase: KBB96_14455.
  7,8-Dihydrobiopterin => Tetrahydrobiopterin. Tetrahydrobiopterin + NADP+ <=> 7,8-Dihydrobiopterin + NADPH + H+ (R11765, EC 1.5.1.3). Catalysed by dihydrofolate reductase: KBB96_11175.
  THF-polyglutamate <=> THF-polyglutamate. ATP + THF-polyglutamate(n) + L-Glutamate <=> ADP + Orthophosphate + THF-polyglutamate(n+1) (R04241, EC 6.3.2.17). Catalysed by dihydrofolate synthase / folylpolyglutamate synthase: KBB96_17885.

[Modules complete in this genome]
  Tetrahydrofolate biosynthesis, GTP => THF (M00126)
  Adenine ribonucleotide biosynthesis, IMP => ADP,ATP (M00049)
  Pyrimidine ribonucleotide biosynthesis, UMP => UDP/UTP,CDP/CTP (M00052)
  NAD biosynthesis, aspartate => quinolinate => NAD (M00115)
  Pantothenate biosynthesis, valine/L-aspartate => pantothenate (M00119)
  Coenzyme A biosynthesis, pantothenate => CoA (M00120)
  Lipoic acid biosynthesis, plants and bacteria, octanoyl-ACP => dihydrolipoyl-E2/H (M00881)
